A KEGG organism pathway
Organism: Bacteroides thetaiotaomicron 7330 (Prokaryotes > Bacteria > Bacteroidota > Bacteroides)
The steps and any description are KEGG's general ones. This genome's genes are matched to them by orthology.

Interactions and regulation (reference wiring, genes placed by orthology):
* Key: -> activation, -| inhibition, => induced expression, =| repressed expression, --- binding, -+- dissociation, ..> indirect effect, -/- lost interaction, ... state change.
* per1 -| beta-Lactam antibiotics
* beta-Lactam antibiotics -| mrcA; ftsI; spoVD; the complex of bepE_1 group (bepE_1, mdtB_1, bepE_2, bepE_3, mexB_1, bepE_5, swrC, bepE_7) + ttgA group (ttgA, cusB, srpA_1, mdtE_1, bepF_2, mdtA, mdtE_3, Btheta7330_02253 [acrA]) + tolC_1 group (tolC_1, tolC_2, ttgC, bepC_1, oprM_2, bepC_2, oprM_5, oprM_1, cusC, oprM_4, oprM_6, Btheta7330_00789 [tolC], Btheta7330_01321 [tolC], Btheta7330_01746 [tolC], Btheta7330_01963 [tolC], Btheta7330_01979 [tolC], Btheta7330_02255 [tolC], Btheta7330_02487 [tolC], Btheta7330_02567 [tolC], Btheta7330_03079 [tolC])
* beta-Lactam antibiotics -> Btheta7330_02648 [ampG]/Btheta7330_04665 [ampG] (indirect effect)
* beta-Lactam antibiotics -> Btheta7330_00490 [blaR1] group (Btheta7330_00490 [blaR1], Btheta7330_02436 [blaR1], Btheta7330_03907 [blaR1], Btheta7330_03908 [blaR1])
* Btheta7330_00490 [blaR1] group -| mecI_1/mecI_3/Btheta7330_00491 [blaI]
* mecI_1/mecI_3/Btheta7330_00491 [blaI] =| per1

Genes:
* Btheta7330_02648: muropeptide transporter [K08218]
* Btheta7330_04665: muropeptide transporter [K08218]
* Btheta7330_00490: Gram-negative bacterial tonB protein [K02172]
* Btheta7330_02436: Gram-negative bacterial tonB protein [K02172]
* Btheta7330_03907: TonB-dependent Receptor Plug Domain protein [K02172]
* Btheta7330_03908: BlaR1 peptidase M56 [K02172]
* Btheta7330_00491: Penicillinase repressor [K02171]
* mecI_1 (Btheta7330_02151): Methicillin resistance regulatory protein MecI [K02171]
* mecI_3 (Btheta7330_03910): Methicillin resistance regulatory protein MecI [K02171]
* per1 (Btheta7330_03574): Extended-spectrum beta-lactamase PER-1 precursor [K17836; EC 3.5.2.6]
* ttgA (Btheta7330_00155): Toluene efflux pump periplasmic linker protein TtgA precursor [K03585]
* cusB (Btheta7330_00399): Cation efflux system protein CusB precursor [K03585]
* srpA_1 (Btheta7330_00791): Solvent efflux pump periplasmic linker SrpA precursor [K03585]
* mdtE_1 (Btheta7330_01081): Multidrug resistance protein MdtE precursor [K03585]
* Btheta7330_02253: multidrug resistance protein MdtN [K03585]
* bepF_2 (Btheta7330_03073): Efflux pump periplasmic linker BepF [K03585]
* mdtA (Btheta7330_03078): Multidrug resistance protein MdtA precursor [K03585]
* mdtE_3 (Btheta7330_04961): Multidrug resistance protein MdtE precursor [K03585]
* bepE_1 (Btheta7330_00154): Efflux pump membrane transporter BepE [K18138]
* mdtB_1 (Btheta7330_00400): Multidrug resistance protein MdtB [K18138]
* bepE_2 (Btheta7330_00790): Efflux pump membrane transporter BepE [K18138]
* bepE_3 (Btheta7330_01082): Efflux pump membrane transporter BepE [K18138]
* mexB_1 (Btheta7330_02254): Multidrug resistance protein MexB [K18138]
* bepE_5 (Btheta7330_03072): Efflux pump membrane transporter BepE [K18138]
* swrC (Btheta7330_03077): Swarming motility protein SwrC [K18138]
* bepE_7 (Btheta7330_04962): Efflux pump membrane transporter BepE [K18138]
* oprM_1 (Btheta7330_00153): Outer membrane protein OprM precursor [K18139]
* cusC (Btheta7330_01083): Cation efflux system protein CusC precursor [K18139]
* oprM_4 (Btheta7330_03071): Outer membrane protein OprM precursor [K18139]
* oprM_6 (Btheta7330_04963): Outer membrane protein OprM precursor [K18139]
* tolC_1 (Btheta7330_00279): Outer membrane protein TolC precursor [K12340]
* tolC_2 (Btheta7330_00398): Outer membrane protein TolC precursor [K12340]
* ttgC (Btheta7330_00497): putative efflux pump outer membrane protein TtgC precursor [K12340]
* Btheta7330_00789: outer membrane channel protein [K12340]
* bepC_1 (Btheta7330_00926): Outer membrane efflux protein BepC precursor [K12340]
* Btheta7330_01321: outer membrane channel protein [K12340]
* oprM_2 (Btheta7330_01684): Outer membrane protein OprM precursor [K12340]
* Btheta7330_01746: outer membrane channel protein [K12340]
* Btheta7330_01963: Outer membrane efflux protein [K12340]
* Btheta7330_01979: outer membrane channel protein [K12340]
* Btheta7330_02255: Outer membrane efflux protein [K12340]
* Btheta7330_02487: multidrug resistance outer membrane protein MdtQ [K12340]
* Btheta7330_02567: Outer membrane efflux protein [K12340]
* bepC_2 (Btheta7330_02844): Outer membrane efflux protein BepC precursor [K12340]
* Btheta7330_03079: copper/silver efflux system outer membrane protein CusC [K12340]
* oprM_5 (Btheta7330_04357): Outer membrane protein OprM precursor [K12340]
* mrcA (Btheta7330_02363): Penicillin-binding protein 1A [K05366; EC 2.4.99.28, 3.4.16.4]
* ftsI (Btheta7330_04472): Peptidoglycan synthase FtsI precursor [K05515; EC 3.4.16.4]
* spoVD (Btheta7330_04842): Stage V sporulation protein D [K03587; EC 3.4.16.4]

The pathway described above: beta-Lactam resistance - Bacteroides thetaiotaomicron 7330
KEGG pathway btho01501
Class: Human Diseases > Drug resistance: antimicrobial

The beta-lactam antibiotics are the most widely used group of antibiotics, which exert their effect by interfering with the structural crosslinking of peptidoglycans in bacterial cell walls. Over the past decades, a rapid increase in the number of beta-lactam-resistant clinical isolates is observed. Bacterial resistance to beta-lactam antibiotics can be achieved by any of the following strategies: producing inactivating enzymes called beta-lactamases, altering the beta-lactam targets of penicillin-binding proteins (PBPs), reducing transport of beta-lactams into the periplasmic space via changes in porins, and using the mechanisms for exclusion of beta-lactams by way of efflux pumps. Resistance may result from intrinsic properties of organisms, through gene mutations, and through plasmid- and transposon-specified genes.

Modules complete in this genome:
* beta-Lactam resistance, Bla system (M00627)
